One subsystem of bin32.mdl (vicru93/Community-scale-metabolic-modelling-in-AD), a genome-scale metabolic model of an organism or community that the file does not name: 15 reactions and 15 genes.
The model file names no subsystems; reactions are grouped by the subsystem or pathway that their identifiers have in BiGG, VMH, KEGG or MetaCyc, so a group may be only a fragment of its pathway.

- H2O + H+ + 4-Imidazolone-5-propanoate → N-Formimino-L-glutamate in the cytosol. 4-imidazolone-5-propanoate amidohydrolase (EC 3.5.2.7), encoded by bin32_SPAdes_re-assembly_contigs.fa_assembly.RAST.CDS.546 and bin32_SPAdes_re-assembly_contigs.fa_assembly.RAST.CDS.547_mRNA and bin32_SPAdes_re-assembly_contigs.fa_assembly.RAST.CDS.546_mRNA and bin32_SPAdes_re-assembly_contigs.fa_assembly.RAST.CDS.547. Rhea 23661, 23663; KEGG R02288; MetaNetX MNXR137949.
- L-Glutamate + 5-Formiminotetrahydrofolate ⇌ Tetrahydrofolate + N-Formimino-L-glutamate in the cytosol. 5-Formiminotetrahydrofolate:L-glutamate N-formiminotransferase (EC 2.1.2.5), encoded by bin32_SPAdes_re-assembly_contigs.fa_assembly.RAST.CDS.545 or bin32_SPAdes_re-assembly_contigs.fa_assembly.RAST.CDS.545. Rhea 15100; KEGG R02287; MetaNetX MNXR139093.
- H2O + NAD + Imidazole acetaldehyde → NADH + 2 H+ + 4-Imidazoleacetate in the cytosol. Imidazole acetaldehyde:NAD+ oxidoreductase (EC 1.2.1.3), encoded by bin32_SPAdes_re-assembly_contigs.fa_assembly.RAST.CDS.455_mRNA and bin32_SPAdes_re-assembly_contigs.fa_assembly.RAST.CDS.2007 and bin32_SPAdes_re-assembly_contigs.fa_assembly.RAST.CDS.2007_mRNA and bin32_SPAdes_re-assembly_contigs.fa_assembly.RAST.CDS.455 and bin32_SPAdes_re-assembly_contigs.fa_assembly.RAST.CDS.2286 and bin32_SPAdes_re-assembly_contigs.fa_assembly.RAST.CDS.2286_mRNA. Rhea 31062, 31060; KEGG R04065; MetaNetX MNXR95745.
- H+ + 4-Imidazolone-5-propanoate ⇌ H2O + Urocanate in the cytosol. 4,5-Dihydro-4-oxo-5-imidazolepropanoate hydro-lyase (EC 4.2.1.49), encoded by bin32_SPAdes_re-assembly_contigs.fa_assembly.RAST.CDS.778_mRNA and bin32_SPAdes_re-assembly_contigs.fa_assembly.RAST.CDS.778. Rhea 13103, 13104; KEGG R02914; MetaNetX MNXR105150.
- ATP + PRPP → Phosphoribosyl-ATP + PPi + H+ in the cytosol. 1-(5-phospho-D-ribosyl)-ATP:diphosphate phospho-alpha-D-ribosyl-transferase (EC 2.4.2.17), no gene assigned. Rhea 18476; KEGG R01071; MetaNetX MNXR139023, MNXR96132.
- H2O + Phosphoribosyl-ATP → PPi + 2 H+ + Phosphoribosyl-AMP in the cytosol. Phosphoribosyl-ATP pyrophosphohydrolase (EC 3.6.1.31), no gene assigned. Rhea 22829, 22831; KEGG R04035; MetaNetX MNXR139237, MNXR103155.
- Phosphoribosyl-AMP + H2O → phosphoribosylformiminoaicar-phosphate in the cytosol. 1-(5-phospho-D-ribosyl)-AMP 1,6-hydrolase (EC 3.5.4.19), no gene assigned. Rhea 20052, 20050; KEGG R04037; MetaNetX MNXR103154.
- H+ + phosphoribosylformiminoaicar-phosphate → phosphoribulosylformimino-AICAR-phosphate in the cytosol. N-(5'-Phospho-D-ribosylformimino)-5-amino-1- (5''-phospho-D-ribosyl)-4-imidazolecarboxamide ketol-isomerase (EC 5.3.1.16), no gene assigned. Rhea 15472, 15470; KEGG R04640; MetaNetX MNXR103169.
- L-Glutamine + phosphoribulosylformimino-AICAR-phosphate → D-erythro-imidazol-glycerol-phosphate + L-Glutamate + 2 H+ + AICAR in the cytosol. Imidazole-glycerol-3-phosphate synthase (EC 4.1.3.-, 2.4.2.-, 4.3.2.10), no gene assigned. Rhea 24796, 24795; KEGG R04558; MetaNetX MNXR100811.
- imidazole acetol-phosphate + L-Glutamate → L-histidinol-phosphate + 2-Oxoglutarate in the cytosol. 5-Amino-2-oxopentanoate:2-oxoglutarate aminotransferase (EC 2.6.1.9), no gene assigned. Rhea 23747; KEGG R03243; MetaNetX MNXR95852.
- H2O + L-histidinol-phosphate → L-Histidinol + Phosphate in the cytosol. L-Histidinol-phosphate phosphohydrolase (EC 3.1.3.15), no gene assigned. Rhea 14466, 14468; KEGG R03013; MetaNetX MNXR100642.
- NAD + L-Histidinol → L-Histidinal + NADH + H+ in the cytosol. L-Histidinol:NAD+ oxidoreductase (EC 1.1.1.23), no gene assigned. Rhea 33800, 33802; KEGG R03012; MetaNetX MNXR107887.
- H2O + NAD + L-Histidinal → NADH + 2 H+ + L-Histidine in the cytosol. L-Histidinal:NAD+ oxidoreductase (EC 1.1.1.23), no gene assigned. Rhea 33806, 33804; KEGG R01163; MetaNetX MNXR106847.
- L-Histidine → NH3 + Urocanate in the cytosol. L-histidine ammonia-lyase (urocanate-forming) (EC 4.3.1.3), encoded by bin32_SPAdes_re-assembly_contigs.fa_assembly.RAST.CDS.776_mRNA and bin32_SPAdes_re-assembly_contigs.fa_assembly.RAST.CDS.776. Rhea 21233, 21235; KEGG R01168; MetaNetX MNXR100639.
- D-erythro-imidazol-glycerol-phosphate → H2O + imidazole acetol-phosphate in the cytosol. D-erythro-1-(Imidazol-4-yl)glycerol 3-phosphate hydro-lyase (EC 4.2.1.19), no gene assigned. Rhea 11041, 11043; KEGG R03457; MetaNetX MNXR100813.

Subsystem: Histidine metabolism